A KEGG organism pathway
Organism: Mycobacterium tuberculosis Erdman = ATCC 35801 (Prokaryotes > Bacteria > Actinomycetota > Mycobacterium)
Projected from a reference pathway through KEGG orthologs, so not all of it need apply to this organism.

[Reaction sequence 1]
1) Acetyl-[acyl-carrier protein] + Malonyl-[acyl-carrier protein] => Acetoacetyl-[acp]. Acetyl-[acyl-carrier protein] + Malonyl-[acyl-carrier protein] <=> Acetoacetyl-[acp] + CO2 + Acyl-carrier protein (R04355, EC 2.3.1.-). Catalysed by fatty acid synthase, bacteria type: fas (ERDMAN_2777).
2) Acetoacetyl-[acp] => (3R)-3-Hydroxybutanoyl-[acyl-carrier protein]. (3R)-3-Hydroxybutanoyl-[acyl-carrier protein] + NADP+ <=> Acetoacetyl-[acp] + NADPH + H+ (R04533, EC 1.1.1.100, 2.3.1.-). Catalysed by 3-oxoacyl-[acyl-carrier protein] reductase: fabG (ERDMAN_0271), fabG (ERDMAN_1511), ERDMAN_3904; fatty acid synthase, bacteria type: fas.
3) (3R)-3-Hydroxybutanoyl-[acyl-carrier protein] => But-2-enoyl-[acyl-carrier protein]. (3R)-3-Hydroxybutanoyl-[acyl-carrier protein] <=> But-2-enoyl-[acyl-carrier protein] + H2O (R04428, EC 2.3.1.-). Catalysed by fatty acid synthase, bacteria type: fas.
4) But-2-enoyl-[acyl-carrier protein] => Butyryl-[acp]. Butyryl-[acp] + NAD+ <=> But-2-enoyl-[acyl-carrier protein] + NADH + H+ (R04429, EC 2.3.1.-). Catalysed by fatty acid synthase, bacteria type: fas.
5) Butyryl-[acp] + Malonyl-[acyl-carrier protein] => 3-Oxohexanoyl-[acp]. Butyryl-[acp] + Malonyl-[acyl-carrier protein] <=> 3-Oxohexanoyl-[acp] + CO2 + Acyl-carrier protein (R04952, EC 2.3.1.-). Catalysed by fatty acid synthase, bacteria type: fas.
6) 3-Oxohexanoyl-[acp] => (3R)-3-Hydroxyhexanoyl-[acyl-carrier protein]. (3R)-3-Hydroxyhexanoyl-[acyl-carrier protein] + NADP+ <=> 3-Oxohexanoyl-[acp] + NADPH + H+ (R04953, EC 1.1.1.100, 2.3.1.-). Catalysed by 3-oxoacyl-[acyl-carrier protein] reductase: fabG, ERDMAN_3904; fatty acid synthase, bacteria type: fas.
7) (3R)-3-Hydroxyhexanoyl-[acyl-carrier protein] => trans-Hex-2-enoyl-[acp]. (3R)-3-Hydroxyhexanoyl-[acyl-carrier protein] <=> trans-Hex-2-enoyl-[acp] + H2O (R04954, EC 2.3.1.-). Catalysed by fatty acid synthase, bacteria type: fas.
8) trans-Hex-2-enoyl-[acp] => Hexanoyl-[acp]. Hexanoyl-[acp] + NAD+ <=> trans-Hex-2-enoyl-[acp] + NADH + H+ (R04955, EC 2.3.1.-). Catalysed by fatty acid synthase, bacteria type: fas.
9) Hexanoyl-[acp] + Malonyl-[acyl-carrier protein] => 3-Oxooctanoyl-[acp]. Hexanoyl-[acp] + Malonyl-[acyl-carrier protein] <=> 3-Oxooctanoyl-[acp] + CO2 + Acyl-carrier protein (R04957, EC 2.3.1.-). Catalysed by fatty acid synthase, bacteria type: fas.
10) 3-Oxooctanoyl-[acp] => (3R)-3-Hydroxyoctanoyl-[acyl-carrier protein]. (3R)-3-Hydroxyoctanoyl-[acyl-carrier protein] + NADP+ <=> 3-Oxooctanoyl-[acp] + NADPH + H+ (R04536, EC 1.1.1.100, 2.3.1.-). Catalysed by 3-oxoacyl-[acyl-carrier protein] reductase: fabG, ERDMAN_3904; fatty acid synthase, bacteria type: fas.
11) (3R)-3-Hydroxyoctanoyl-[acyl-carrier protein] => trans-Oct-2-enoyl-[acp]. (3R)-3-Hydroxyoctanoyl-[acyl-carrier protein] <=> trans-Oct-2-enoyl-[acp] + H2O (R04537, EC 2.3.1.-). Catalysed by fatty acid synthase, bacteria type: fas.
12) trans-Oct-2-enoyl-[acp] => Octanoyl-[acp]. Octanoyl-[acp] + NAD+ <=> trans-Oct-2-enoyl-[acp] + NADH + H+ (R04958, EC 2.3.1.-). Catalysed by fatty acid synthase, bacteria type: fas.
13) Octanoyl-[acp] + Malonyl-[acyl-carrier protein] => 3-Oxodecanoyl-[acp]. Octanoyl-[acp] + Malonyl-[acyl-carrier protein] <=> 3-Oxodecanoyl-[acp] + CO2 + Acyl-carrier protein (R04960, EC 2.3.1.-). Catalysed by fatty acid synthase, bacteria type: fas.
14) 3-Oxodecanoyl-[acp] => (3R)-3-Hydroxydecanoyl-[acyl-carrier protein]. (3R)-3-Hydroxydecanoyl-[acyl-carrier protein] + NADP+ <=> 3-Oxodecanoyl-[acp] + NADPH (R04534, EC 1.1.1.100, 2.3.1.-). Catalysed by 3-oxoacyl-[acyl-carrier protein] reductase: fabG, ERDMAN_3904; fatty acid synthase, bacteria type: fas.
15) (3R)-3-Hydroxydecanoyl-[acyl-carrier protein] => trans-Dec-2-enoyl-[acp]. (3R)-3-Hydroxydecanoyl-[acyl-carrier protein] <=> trans-Dec-2-enoyl-[acp] + H2O (R04535, EC 2.3.1.-). Catalysed by fatty acid synthase, bacteria type: fas.
16) trans-Dec-2-enoyl-[acp] => Decanoyl-[acp]. Decanoyl-[acp] + NAD+ <=> trans-Dec-2-enoyl-[acp] + NADH + H+ (R04961, EC 2.3.1.-). Catalysed by fatty acid synthase, bacteria type: fas.
17) Decanoyl-[acp] + Malonyl-[acyl-carrier protein] => 3-Oxododecanoyl-[acp]. Decanoyl-[acp] + Malonyl-[acyl-carrier protein] <=> 3-Oxododecanoyl-[acp] + CO2 + Acyl-carrier protein (R04963, EC 2.3.1.-). Catalysed by fatty acid synthase, bacteria type: fas.
18) 3-Oxododecanoyl-[acp] => (3R)-3-Hydroxydodecanoyl-[acyl-carrier protein]. (3R)-3-Hydroxydodecanoyl-[acyl-carrier protein] + NADP+ <=> 3-Oxododecanoyl-[acp] + NADPH + H+ (R04964, EC 1.1.1.100, 2.3.1.-). Catalysed by 3-oxoacyl-[acyl-carrier protein] reductase: fabG, ERDMAN_3904; fatty acid synthase, bacteria type: fas.
19) (3R)-3-Hydroxydodecanoyl-[acyl-carrier protein] => trans-Dodec-2-enoyl-[acp]. (3R)-3-Hydroxydodecanoyl-[acyl-carrier protein] <=> trans-Dodec-2-enoyl-[acp] + H2O (R04965, EC 2.3.1.-). Catalysed by fatty acid synthase, bacteria type: fas.
20) trans-Dodec-2-enoyl-[acp] => Dodecanoyl-[acyl-carrier protein]. Dodecanoyl-[acyl-carrier protein] + NAD+ <=> trans-Dodec-2-enoyl-[acp] + NADH + H+ (R04724, EC 2.3.1.-). Catalysed by fatty acid synthase, bacteria type: fas.
21) Dodecanoyl-[acyl-carrier protein] + Malonyl-[acyl-carrier protein] => 3-Oxotetradecanoyl-[acp]. Dodecanoyl-[acyl-carrier protein] + Malonyl-[acyl-carrier protein] <=> 3-Oxotetradecanoyl-[acp] + CO2 + Acyl-carrier protein (R04726, EC 2.3.1.-). Catalysed by fatty acid synthase, bacteria type: fas.
22) 3-Oxotetradecanoyl-[acp] => (3R)-3-Hydroxytetradecanoyl-[acyl-carrier protein]. (3R)-3-Hydroxytetradecanoyl-[acyl-carrier protein] + NADP+ <=> 3-Oxotetradecanoyl-[acp] + NADPH + H+ (R04566, EC 1.1.1.100, 2.3.1.-). Catalysed by 3-oxoacyl-[acyl-carrier protein] reductase: fabG, ERDMAN_3904; fatty acid synthase, bacteria type: fas.
23) (3R)-3-Hydroxytetradecanoyl-[acyl-carrier protein] => trans-Tetradec-2-enoyl-[acp]. (3R)-3-Hydroxytetradecanoyl-[acyl-carrier protein] <=> trans-Tetradec-2-enoyl-[acp] + H2O (R04568, EC 2.3.1.-). Catalysed by fatty acid synthase, bacteria type: fas.
24) trans-Tetradec-2-enoyl-[acp] => Tetradecanoyl-[acp]. Tetradecanoyl-[acp] + NAD+ <=> trans-Tetradec-2-enoyl-[acp] + NADH + H+ (R04966, EC 2.3.1.-). Catalysed by fatty acid synthase, bacteria type: fas.
25) Tetradecanoyl-[acp] + Malonyl-[acyl-carrier protein] => 3-Oxohexadecanoyl-[acp]. Tetradecanoyl-[acp] + Malonyl-[acyl-carrier protein] <=> 3-Oxohexadecanoyl-[acp] + CO2 + Acyl-carrier protein (R04968, EC 2.3.1.-). Catalysed by fatty acid synthase, bacteria type: fas.
26) 3-Oxohexadecanoyl-[acp] => (3R)-3-Hydroxypalmitoyl-[acyl-carrier protein]. (3R)-3-Hydroxypalmitoyl-[acyl-carrier protein] + NADP+ <=> 3-Oxohexadecanoyl-[acp] + NADPH + H+ (R04543, EC 1.1.1.100, 2.3.1.-). Catalysed by 3-oxoacyl-[acyl-carrier protein] reductase: fabG, ERDMAN_3904; fatty acid synthase, bacteria type: fas.
27) (3R)-3-Hydroxypalmitoyl-[acyl-carrier protein] => trans-Hexadec-2-enoyl-[acp]. (3R)-3-Hydroxypalmitoyl-[acyl-carrier protein] <=> trans-Hexadec-2-enoyl-[acp] + H2O (R04544, EC 2.3.1.-). Catalysed by fatty acid synthase, bacteria type: fas.
28) trans-Hexadec-2-enoyl-[acp] => Hexadecanoyl-[acp]. Hexadecanoyl-[acp] + NAD+ <=> trans-Hexadec-2-enoyl-[acp] + NADH + H+ (R04969, EC 2.3.1.-). Catalysed by fatty acid synthase, bacteria type: fas.

[Reaction sequence 2 (genes listed for only part of it)]
1) Palmitoyl-CoA => trans-Hexadec-2-enoyl-CoA. Palmitoyl-CoA + FAD <=> trans-Hexadec-2-enoyl-CoA + FADH2 (R01279, EC 1.3.8.7, 1.3.8.8). Catalysed by acyl-CoA dehydrogenase: fadE1 (ERDMAN_0153), fadE2 (ERDMAN_0178), fadE4 (ERDMAN_0259), fadE13 (ERDMAN_1082), fadE23 (ERDMAN_3440); long-chain-acyl-CoA dehydrogenase: fadE20 (ERDMAN_2985).
2) trans-Hexadec-2-enoyl-CoA <=> (S)-3-Hydroxyhexadecanoyl-CoA. (S)-3-Hydroxyhexadecanoyl-CoA <=> trans-Hexadec-2-enoyl-CoA + H2O (R04738, EC 4.2.1.17). Catalysed by enoyl-CoA hydratase: echA8 (ERDMAN_1194), echA12 (ERDMAN_1639), echA14 (ERDMAN_2733), echA17 (ERDMAN_3326); 3-hydroxyacyl-CoA dehydrogenase / enoyl-CoA hydratase / 3-hydroxybutyryl-CoA epimerase: fadB (ERDMAN_0952).
3) (S)-3-Hydroxyhexadecanoyl-CoA <=> 3-Oxopalmitoyl-CoA. (S)-3-Hydroxyhexadecanoyl-CoA + NAD+ <=> 3-Oxopalmitoyl-CoA + NADH + H+ (R04737, EC 1.1.1.35). Catalysed by 3-hydroxyacyl-CoA dehydrogenase / enoyl-CoA hydratase / 3-hydroxybutyryl-CoA epimerase: fadB.
4) 3-Oxopalmitoyl-CoA <=> Tetradecanoyl-CoA + Acetyl-CoA. Tetradecanoyl-CoA + Acetyl-CoA <=> CoA + 3-Oxopalmitoyl-CoA (R03991, EC 2.3.1.16). Catalysed by acetyl-CoA acyltransferase: fadA5 (ERDMAN_3891), fadA6 (ERDMAN_3901), ltp1 (ERDMAN_3056).
5) Tetradecanoyl-CoA => trans-Tetradec-2-enoyl-CoA. Tetradecanoyl-CoA + FAD <=> trans-Tetradec-2-enoyl-CoA + FADH2 (R03990, EC 1.3.8.7, 1.3.8.8). Catalysed by acyl-CoA dehydrogenase: fadE1, fadE2, fadE4, fadE13, fadE23; long-chain-acyl-CoA dehydrogenase: fadE20.
6) trans-Tetradec-2-enoyl-CoA <=> (S)-3-Hydroxytetradecanoyl-CoA. (S)-3-Hydroxytetradecanoyl-CoA <=> trans-Tetradec-2-enoyl-CoA + H2O (R04740, EC 4.2.1.17). Catalysed by enoyl-CoA hydratase: echA8, echA12, echA14, echA17; 3-hydroxyacyl-CoA dehydrogenase / enoyl-CoA hydratase / 3-hydroxybutyryl-CoA epimerase: fadB.
7) (S)-3-Hydroxytetradecanoyl-CoA <=> 3-Oxotetradecanoyl-CoA. (S)-3-Hydroxytetradecanoyl-CoA + NAD+ <=> 3-Oxotetradecanoyl-CoA + NADH (R04739, EC 1.1.1.35). Catalysed by 3-hydroxyacyl-CoA dehydrogenase / enoyl-CoA hydratase / 3-hydroxybutyryl-CoA epimerase: fadB.
8) 3-Oxotetradecanoyl-CoA <=> Lauroyl-CoA + Acetyl-CoA. Lauroyl-CoA + Acetyl-CoA <=> CoA + 3-Oxotetradecanoyl-CoA (R03858, EC 2.3.1.16). Catalysed by acetyl-CoA acyltransferase: fadA5, fadA6, ltp1.
9) Lauroyl-CoA => 2-trans-Dodecenoyl-CoA. Lauroyl-CoA + FAD <=> 2-trans-Dodecenoyl-CoA + FADH2 (R03857, EC 1.3.8.7, 1.3.8.8). Catalysed by acyl-CoA dehydrogenase: fadE1, fadE2, fadE4, fadE13, fadE23; long-chain-acyl-CoA dehydrogenase: fadE20.
10) 2-trans-Dodecenoyl-CoA <=> (S)-3-Hydroxydodecanoyl-CoA. (S)-3-Hydroxydodecanoyl-CoA <=> 2-trans-Dodecenoyl-CoA + H2O (R04170, EC 4.2.1.17). Catalysed by enoyl-CoA hydratase: echA8, echA12, echA14, echA17; 3-hydroxyacyl-CoA dehydrogenase / enoyl-CoA hydratase / 3-hydroxybutyryl-CoA epimerase: fadB.
11) (S)-3-Hydroxydodecanoyl-CoA <=> 3-Oxododecanoyl-CoA. (S)-3-Hydroxydodecanoyl-CoA + NAD+ <=> 3-Oxododecanoyl-CoA + NADH + H+ (R04741, EC 1.1.1.35). Catalysed by 3-hydroxyacyl-CoA dehydrogenase / enoyl-CoA hydratase / 3-hydroxybutyryl-CoA epimerase: fadB.
12) 3-Oxododecanoyl-CoA <=> Decanoyl-CoA + Acetyl-CoA. Decanoyl-CoA + Acetyl-CoA <=> CoA + 3-Oxododecanoyl-CoA (R04742, EC 2.3.1.16). Catalysed by acetyl-CoA acyltransferase: fadA5, fadA6, ltp1.
13) Decanoyl-CoA => trans-Dec-2-enoyl-CoA. Decanoyl-CoA + FAD <=> trans-Dec-2-enoyl-CoA + FADH2 (R04754, EC 1.3.8.7, 1.3.8.8). Catalysed by acyl-CoA dehydrogenase: fadE1, fadE2, fadE4, fadE13, fadE23; long-chain-acyl-CoA dehydrogenase: fadE20.
14) trans-Dec-2-enoyl-CoA <=> (S)-Hydroxydecanoyl-CoA. (S)-Hydroxydecanoyl-CoA <=> trans-Dec-2-enoyl-CoA + H2O (R04744, EC 4.2.1.17). Catalysed by enoyl-CoA hydratase: echA8, echA12, echA14, echA17; 3-hydroxyacyl-CoA dehydrogenase / enoyl-CoA hydratase / 3-hydroxybutyryl-CoA epimerase: fadB.
15) (S)-Hydroxydecanoyl-CoA <=> 3-Oxodecanoyl-CoA. Reaction R04743. No gene is listed for this step.
16) 3-Oxodecanoyl-CoA <=> Octanoyl-CoA + Acetyl-CoA. Octanoyl-CoA + Acetyl-CoA <=> CoA + 3-Oxodecanoyl-CoA (R03778, EC 2.3.1.16). Catalysed by acetyl-CoA acyltransferase: fadA5, fadA6, ltp1.
17) Octanoyl-CoA => trans-Oct-2-enoyl-CoA. Octanoyl-CoA + FAD <=> trans-Oct-2-enoyl-CoA + FADH2 (R03777, EC 1.3.8.7, 1.3.8.8). Catalysed by acyl-CoA dehydrogenase: fadE1, fadE2, fadE4, fadE13, fadE23; long-chain-acyl-CoA dehydrogenase: fadE20.
18) trans-Oct-2-enoyl-CoA <=> (S)-3-Hydroxyoctanoyl-CoA. (S)-3-Hydroxyoctanoyl-CoA <=> trans-Oct-2-enoyl-CoA + H2O (R04746, EC 4.2.1.17). Catalysed by enoyl-CoA hydratase: echA8, echA12, echA14, echA17; 3-hydroxyacyl-CoA dehydrogenase / enoyl-CoA hydratase / 3-hydroxybutyryl-CoA epimerase: fadB.
19) (S)-3-Hydroxyoctanoyl-CoA <=> 3-Oxooctanoyl-CoA. (S)-3-Hydroxyoctanoyl-CoA + NAD+ <=> 3-Oxooctanoyl-CoA + NADH + H+ (R04745, EC 1.1.1.35). Catalysed by 3-hydroxyacyl-CoA dehydrogenase / enoyl-CoA hydratase / 3-hydroxybutyryl-CoA epimerase: fadB.
20) 3-Oxooctanoyl-CoA <=> Hexanoyl-CoA + Acetyl-CoA. Hexanoyl-CoA + Acetyl-CoA <=> CoA + 3-Oxooctanoyl-CoA (R04747, EC 2.3.1.16). Catalysed by acetyl-CoA acyltransferase: fadA5, fadA6, ltp1.
21) Hexanoyl-CoA => trans-Hex-2-enoyl-CoA. Hexanoyl-CoA + FAD <=> trans-Hex-2-enoyl-CoA + FADH2 (R04751, EC 1.3.8.7, 1.3.8.8). Catalysed by acyl-CoA dehydrogenase: fadE1, fadE2, fadE4, fadE13, fadE23; long-chain-acyl-CoA dehydrogenase: fadE20.
22) trans-Hex-2-enoyl-CoA <=> (S)-Hydroxyhexanoyl-CoA. (S)-Hydroxyhexanoyl-CoA <=> trans-Hex-2-enoyl-CoA + H2O (R04749, EC 4.2.1.17). Catalysed by enoyl-CoA hydratase: echA8, echA12, echA14, echA17; 3-hydroxyacyl-CoA dehydrogenase / enoyl-CoA hydratase / 3-hydroxybutyryl-CoA epimerase: fadB.
23) (S)-Hydroxyhexanoyl-CoA <=> 3-Oxohexanoyl-CoA. (S)-Hydroxyhexanoyl-CoA + NAD+ <=> 3-Oxohexanoyl-CoA + NADH + H+ (R04748, EC 1.1.1.35). Catalysed by 3-hydroxyacyl-CoA dehydrogenase / enoyl-CoA hydratase / 3-hydroxybutyryl-CoA epimerase: fadB.
24) 3-Oxohexanoyl-CoA <=> Butanoyl-CoA + Acetyl-CoA. Acetyl-CoA + Butanoyl-CoA <=> CoA + 3-Oxohexanoyl-CoA (R01177, EC 2.3.1.16, 2.3.1.9). Catalysed by acetyl-CoA C-acetyltransferase: fadA2 (ERDMAN_0272), fadA (ERDMAN_0951), ERDMAN_1011, fadA3 (ERDMAN_1199), fadA4 (ERDMAN_1483), ERDMAN_2059, ltp3 (ERDMAN_3863), fadA5, fadA6; acetyl-CoA acyltransferase: fadA5, fadA6, ltp1.
25) Butanoyl-CoA <=> Crotonoyl-CoA. Butanoyl-CoA + FAD <=> FADH2 + Crotonoyl-CoA (R01175, EC 1.3.8.7). Catalysed by acyl-CoA dehydrogenase: fadE1, fadE2, fadE4, fadE13, fadE23.
26) Crotonoyl-CoA <=> (S)-3-Hydroxybutanoyl-CoA. (S)-3-Hydroxybutanoyl-CoA <=> Crotonoyl-CoA + H2O (R03026, EC 4.2.1.17). Catalysed by enoyl-CoA hydratase: echA8, echA12, echA14, echA17; 3-hydroxyacyl-CoA dehydrogenase / enoyl-CoA hydratase / 3-hydroxybutyryl-CoA epimerase: fadB.
27) (S)-3-Hydroxybutanoyl-CoA <=> Acetoacetyl-CoA. (S)-3-Hydroxybutanoyl-CoA + NAD+ <=> Acetoacetyl-CoA + NADH + H+ (R01975, EC 1.1.1.35). Catalysed by 3-hydroxyacyl-CoA dehydrogenase / enoyl-CoA hydratase / 3-hydroxybutyryl-CoA epimerase: fadB.
28) Acetoacetyl-CoA <=> Acetyl-CoA. 2 Acetyl-CoA <=> CoA + Acetoacetyl-CoA (R00238, EC 2.3.1.16, 2.3.1.9). Catalysed by acetyl-CoA C-acetyltransferase: fadA2, fadA, ERDMAN_1011, fadA3, fadA4, ERDMAN_2059, ltp3, fadA5, fadA6; acetyl-CoA acyltransferase: fadA5, fadA6, ltp1.

[Reaction sequence 3]
1) Acetyl-CoA => Malonyl-CoA. ATP + Acetyl-CoA + HCO3- <=> ADP + Orthophosphate + Malonyl-CoA (R00742, EC 6.4.1.2). Catalysed by acetyl-CoA carboxylase biotin carboxyl carrier protein: TB7.3 (ERDMAN_3534); acetyl-CoA/propionyl-CoA/long-chain acyl-CoA carboxylase, biotin carboxylase, biotin carboxyl carrier protein: accA3 (ERDMAN_3601); acetyl-CoA/propionyl-CoA carboxylase carboxyl transferase subunit: accD6 (ERDMAN_2472).
2) Malonyl-CoA => Malonyl-[acyl-carrier protein]. Malonyl-CoA + Acyl-carrier protein <=> CoA + Malonyl-[acyl-carrier protein] (R01626, EC 2.3.1.39, 2.3.1.-). Catalysed by [acyl-carrier-protein] S-malonyltransferase: fabD2 (ERDMAN_0718), fabD (ERDMAN_2468); fatty acid synthase, bacteria type: fas.
3) From the substrate of step 1: Acetyl-CoA => Acetyl-[acyl-carrier protein]. Acetyl-CoA + Acyl-carrier protein <=> CoA + Acetyl-[acyl-carrier protein] (R01624, EC 2.3.1.-). Catalysed by fatty acid synthase, bacteria type: fas.
4) Acetyl-[acyl-carrier protein] + Malonyl-[acyl-carrier protein] => Acetoacetyl-[acp]. Reaction R04355 (fas), as in step 1 of reaction sequence 1.

[Further reactions]
  Hexadecanoic acid => Palmitoyl-CoA. ATP + Hexadecanoic acid + CoA <=> AMP + Palmitoyl-CoA + Diphosphate (R01280, EC 6.2.1.3). Catalysed by long-chain-fatty-acid---CoA ligase: fadD15 (ERDMAN_2404).
  Hexadecanoyl-[acp] => 3-Oxostearoyl-[acp]. Hexadecanoyl-[acp] + Malonyl-[acyl-carrier protein] <=> 3-Oxostearoyl-[acp] + Acyl-carrier protein + CO2 (R07762, EC 2.3.1.-). Catalysed by fatty acid synthase, bacteria type: fas.
  3-Oxostearoyl-[acp] => (3R)-3-Hydroxyoctadecanoyl-[acyl-carrier protein]. 3-Oxostearoyl-[acp] + NADPH + H+ <=> (3R)-3-Hydroxyoctadecanoyl-[acyl-carrier protein] + NADP+ (R07763, EC 1.1.1.100, 2.3.1.-). Catalysed by 3-oxoacyl-[acyl-carrier protein] reductase: fabG, ERDMAN_3904; fatty acid synthase, bacteria type: fas.
  (3R)-3-Hydroxyoctadecanoyl-[acyl-carrier protein] => (2E)-Octadecenoyl-[acp]. (3R)-3-Hydroxyoctadecanoyl-[acyl-carrier protein] <=> (2E)-Octadecenoyl-[acp] + H2O (R07764, EC 2.3.1.-). Catalysed by fatty acid synthase, bacteria type: fas.
  (2E)-Octadecenoyl-[acp] => Octadecanoyl-[acyl-carrier protein]. (2E)-Octadecenoyl-[acp] + NADH + H+ <=> Octadecanoyl-[acyl-carrier protein] + NAD+ (R07765, EC 2.3.1.-). Catalysed by fatty acid synthase, bacteria type: fas.
  Links Octadecanoyl-[acyl-carrier protein] and Oleoyl-[acyl-carrier protein]. Octadecanoyl-[acyl-carrier protein] + 2 Reduced ferredoxin + Oxygen + 2 H+ <=> Oleoyl-[acyl-carrier protein] + 2 Oxidized ferredoxin + 2 H2O (R03370, EC 1.14.19.2). Catalysed by acyl-[acyl-carrier protein] desaturase: desA1 (ERDMAN_0907); acyl-[acyl-carrier protein] desaturase: desA2 (ERDMAN_1226).
  Hexadecanoyl-[acp] => Palmitoyl-CoA. Hexadecanoyl-[acp] + CoA <=> Palmitoyl-CoA + Acyl-carrier protein (R10700, EC 2.3.1.-). Catalysed by fatty acid synthase, bacteria type: fas.
  Links Stearoyl-CoA and Oleoyl-CoA. Stearoyl-CoA + NADPH + H+ + Oxygen <=> Oleoyl-CoA + NADP+ + 2 H2O (R12048, EC 1.14.19.-). Catalysed by NADPH-dependent stearoyl-CoA 9-desaturase: ERDMAN_3542; stearoyl-CoA 9-desaturase NADPH oxidoreductase: ERDMAN_3543.

This pathway is Fatty acid metabolism - Mycobacterium tuberculosis Erdman = ATCC 35801.
KEGG pathway mtn01212
Class: Pathway map

[Modules complete in this genome]
  beta-Oxidation, acyl-CoA synthesis (M00086)
  Fatty acid biosynthesis, initiation (M00082)
  Fatty acid biosynthesis, elongation (M00083)
  beta-Oxidation (M00087)
